Cardiolipin Biosynthesis CL(14:0/i-15:0/22:0/22:0) (SMP0203411)

Organism: Homo sapiens
Category: Metabolite Pathway / Metabolic

Description
Cardiolipin (CL) is an important component of the inner mitochondrial membrane where it constitutes about 20% of the total lipid composition. It is essential for the optimal function of numerous enzymes that are involved in mitochondrial energy metabolism (Wikipedia). Cardiolipin biosynthesis occurs mainly in the mitochondria, but there also exists an alternative synthesis route for CDP-diacylglycerol that takes place in the endoplasmic reticulum. This second route may supplement this pathway. All membrane-localized enzymes are coloured dark green in the image. First, dihydroxyacetone phosphate (or glycerone phosphate) from glycolysis is used by the cytosolic enzyme glycerol-3-phosphate dehydrogenase [NAD(+)] to synthesize sn-glycerol 3-phosphate. Second, the mitochondrial outer membrane enzyme glycerol-3-phosphate acyltransferase esterifies an acyl-group to the sn-1 position of sn-glycerol 3-phosphate to form 1-acyl-sn-glycerol 3-phosphate (lysophosphatidic acid or LPA). Third, the enzyme 1-acyl-sn-glycerol-3-phosphate acyltransferase converts LPA into phosphatidic acid (PA or 1,2-diacyl-sn-glycerol 3-phosphate) by esterifying an acyl-group to the sn-2 position of the glycerol backbone. PA is then transferred to the inner mitochondrial membrane to continue cardiolipin synthesis. Fourth, magnesium-dependent phosphatidate cytidylyltransferase catalyzes the conversion of PA into CDP-diacylglycerol. Fifth, CDP-diacylglycerol--glycerol-3-phosphate 3-phosphatidyltransferase synthesizes phosphatidylglycerophosphate (PGP). Sixth, phosphatidylglycerophosphatase and protein-tyrosine phosphatase dephosphorylates PGP to form phosphatidylglycerol (PG). Last, cardiolipin synthase catalyzes the synthesis of cardiolipin by transferring a phosphatidyl group from a second CDP-diacylglycerol to PG. It requires a divalent metal cation cofactor.

Proteins
Glycerol-3-phosphate dehydrogenase [NAD(+)], cytoplasmic (GPD1, P21695); 1-Acyl-sn-glycerol-3-phosphate acyltransferase epsilon (AGPAT5, Q9NUQ2); Phosphatidate cytidylyltransferase 2 (CDS2, O95674); CDP-diacylglycerol--glycerol-3-phosphate 3-phosphatidyltransferase, mitochondrial (PGS1, Q32NB8); Phosphatidylglycerophosphatase and protein-tyrosine phosphatase 1 (PTPMT1, Q8WUK0); Cardiolipin synthase (CRLS1, Q9UJA2); Glycerol-3-phosphate acyltransferase

Genes in the diagram
GPAM

Metabolites
CDP-DG(22:0/22:0); Coenzyme A; Cytidine monophosphate; Cytidine triphosphate; Dihydroxyacetone phosphate; Glycerol 3-phosphate; Hydrogen Ion; Isopentadecanoyl-CoA; LysoPA(14:0/0:0); NAD; NADH; PA(14:0/i-15:0); PG(16:0/16:0); Phosphate; Pyrophosphate; Tetradecanoyl-CoA ; Water

Reactions among these elements
1. Dihydroxyacetone phosphate + NADH => Glycerol 3-phosphate + NAD; catalyst: Glycerol-3-phosphate dehydrogenase [NAD(+)], cytoplasmic (GPD1)
2. Tetradecanoyl-CoA  + Glycerol 3-phosphate => Coenzyme A + LysoPA(14:0/0:0); catalyst: Glycerol-3-phosphate acyltransferase (GPAM), glycerol-3-phosphate acyltransferase

References
PMID 16678169, PMID 21173190, PMID 22409430, PMID 16460752, PMID 24549054, PMID 7772607, PMID 14702039, PMID 17974005